Transport, Outer Membrane in an organism or community that the file does not name
Subsystem of CP014784 (sDiegoMart/coralme), a genome-scale metabolic model of an organism or community that the file does not name. It holds 26 reactions and 10 genes.
The model file names no subsystems; reactions are grouped by the subsystem or pathway that their identifiers have in BiGG, VMH, KEGG or MetaCyc, so a group may be only a fragment of its pathway.

reaction | equation | compartment | EC | gene rule | PMID
3_4DHBZt2: Protocatechuate outher membrane transport | 3,4-Dihydroxybenzoate [extracellular space] <=> 3,4-Dihydroxybenzoate [periplasm] | several | - | G_PA14_03590 | -
3MBtex: 3-methylbutanoic acid transport via diffusion (extracellular to periplasm) | 3-Methylbutanoic acid [extracellular space] <=> 3-Methylbutanoic acid [periplasm] | several | - | - | -
3OXOADPt_ex: 3OXOADPt LPAREN ex RPAREN | 3-Oxoadipate [extracellular space] <=> 3-Oxoadipate [periplasm] | several | - | - | -
BZtex: Benzoate transport via diffusion (extracellular to periplasm) | Benzoate [extracellular space] <=> Benzoate [periplasm] | several | - | - | -
CHOLS_ex: CHOLS LPAREN ex RPAREN | Choline sulfate [extracellular space] <=> Choline sulfate [periplasm] | several | - | - | -
CMtpp: Chloramphenicol transport via TolC system | H+ [periplasm] + Chloramphenicol [periplasm] => H+ [cytosol] + Chloramphenicol [extracellular space] | several | - | (G_PA14_05530 and G_PA14_05540 and G_PA14_05550) or (G_PA14_57880 and G_PA14_57870 and G_PA14_57850) | -
HPAtex: 4-hydroxyphenylacetate transport via diffusion (extracellular to periplasm) | 4-Hydroxyphenylacetate [extracellular space] <=> 4-Hydroxyphenylacetate [periplasm] | several | - | - | -
MALTHXtexi: Maltohexaose transport via diffusion (extracellular to periplasm) irreversible | Maltohexaose [extracellular space] => Maltohexaose [periplasm] | several | - | - | -
PHEMEtiex: Protoheme transport irreversible out via diffusion (periplasm to extracellular) | Protoheme [periplasm] => Protoheme [extracellular space] | several | - | - | -
TOLtex: Toluene  outer membrane porin transport | Toluene [extracellular space] <=> Toluene [periplasm] | several | - | - | -
TTRCYCtpp: Tetracycline transport via TolC system | H+ [periplasm] + Tetracycline [periplasm] => H+ [cytosol] + Tetracycline [extracellular space] | several | - | (G_PA14_05530 and G_PA14_05540 and G_PA14_05550) or (G_PA14_57880 and G_PA14_57870 and G_PA14_57850) | -
RHA40tex: R 3 Hydroxy acid transport diffusion C40  extracellular to periplasm | (R)-3-Hydroxybutanoate [periplasm] <=> (R)-3-Hydroxybutanoate [extracellular space] | several | - | - | -
MINCYCtpp: Minocycline transport via TolC system | H+ [periplasm] + Minocycline [periplasm] => H+ [cytosol] + Minocycline [extracellular space] | several | - | (G_PA14_05530 and G_PA14_05550 and G_PA14_05540) or (G_PA14_05530 and G_PA14_65750 and G_PA14_05540) | -
DOXRBCNtpp: Doxorubicin transport via TolC system | H+ [periplasm] + Doxorubicin [periplasm] => H+ [cytosol] + Doxorubicin [extracellular space] | several | - | (G_PA14_05530 and G_PA14_05550 and G_PA14_05540) or (G_PA14_05530 and G_PA14_65750 and G_PA14_05540) | -
FUSAtpp: Fusidic acid transport via TolC system | H+ [periplasm] + Fusidic acid [periplasm] => H+ [cytosol] + Fusidic acid [extracellular space] | several | - | (G_PA14_05530 and G_PA14_65750 and G_PA14_05540) or (G_PA14_05530 and G_PA14_65750) | -
PPItex_1: Diphosphate transporter  periplasm | Diphosphate [extracellular space] <=> Diphosphate [periplasm] | several | - | G_PA14_21620 | -
2DHGLCNtex: Ketogluconate transport via diffusion  extracellular to periplasm | 2-Dehydro-D-gluconate [extracellular space] <=> 2-Dehydro-D-gluconate [periplasm] | several | - | - | -
DURItex: Deoxyuridine transport via diffusion (extracellular to periplasm) | Deoxyuridine [extracellular space] <=> Deoxyuridine [periplasm] | several | - | - | -
DCYTtex: Deoxycytidine transport via diffusion (extracellular to periplasm) | Deoxycytidine [extracellular space] <=> Deoxycytidine [periplasm] | several | - | - | -
BTDDtex: Butanediol transporter  external | R R 2 3 Butanediol [extracellular space] <=> R R 2 3 Butanediol [periplasm] | several | - | - | -
OXFOtex: Oxalate:Formate antiporter (extracellular to periplasm) | Oxalate [periplasm] => Oxalate [extracellular space] | several | - | - | -
N2tex: Nitrogen transport | Nitrogen [extracellular space] <=> Nitrogen [periplasm] | several | - | - | -
RFAMPtpp: Rifampin transport via TolC system | H+ [periplasm] + Rifampin [periplasm] => H+ [cytosol] + Rifampin [extracellular space] | several | - | (G_PA14_05530 and G_PA14_65750 and G_PA14_05540) or (G_PA14_05530 and G_PA14_65750) | -
RFAMPtex: Rifampin transport via diffusion (extracellular to periplasm) | Rifampin [extracellular space] <=> Rifampin [periplasm] | several | - | G_PA_s0001 | -
NOVBCNtpp: Novobiocin transport via TolC system | H+ [periplasm] + Novobiocin [periplasm] => H+ [cytosol] + Novobiocin [extracellular space] | several | - | G_PA14_05530 and G_PA14_05550 and G_PA14_05540 | -
NOVBCNtex: Novobiocin transport via diffusion (extracellular to periplasm) | Novobiocin [extracellular space] <=> Novobiocin [periplasm] | several | - | G_PA_s0001 | -